Porphyrin and chlorophyll metabolism in Prevotellamassilia timonensis
Subsystem of 1852370.3 (emmamglass/ProbioticsAndWomensHealth), a genome-scale metabolic model of Prevotellamassilia timonensis. It holds 11 reactions and 17 genes.
The model file names no subsystems; reactions are grouped by the subsystem or pathway that their identifiers have in BiGG, VMH, KEGG or MetaCyc, so a group may be only a fragment of its pathway.
Identifiers like bdo:EL88_02185 are KEGG genes, often of other species, which seem to stand in for this genome's matching genes.

1. ATP:cobinamide Cobeta-adenosyltransferase, EC 2.5.1.17
   ATP + Cobinamide <=> Triphosphate + Adenosyl cobinamide  (cytosol)
   Genes: bdo:EL88_02185

2. ATP:cob(I)yrinic acid-a,c-diamide Cobeta-adenosyltransferase, EC 2.5.1.17
   Cob(I)yrinate diamide + ATP <=> Adenosyl cobyrinate diamide + Triphosphate  (cytosol)
   Genes: bdo:EL88_02185

3. Atp:Cob(I)Alamin Co-Beta-Adenosyltransferase, EC 2.5.1.17
   Cbl + ATP <=> Calomide + Triphosphate  (cytosol)
   Genes: bdo:EL88_02185

4. S-Adenosyl-L-Methionine:Cobalt-Precorrin-5B (C1)-Methyltransferase, EC 2.1.1.195
   Cobalt-precorrin 5B + S-Adenosyl-L-methionine <=> Cobalt-precorrin 6 + S-Adenosyl-homocysteine + H+  (cytosol)
   Genes: fpa:FPR_29210 or pth:PTH_0951 or fpr:FP2_02770

5. Uroporphyrinogen Methyltransferase, EC 2.1.1.107
   2 S-Adenosyl-L-methionine + UroporphyrinogenIII <=> Precorrin 2 + 2 S-Adenosyl-homocysteine + H+  (cytosol)
   Genes: pai:PAE2573

6. Anaerobic Cobalt Chelatase, EC 4.99.1.3
   Co2+ + Sirohydrochlorin <=> Cobalt-precorrin 2 + 2 H+  (cytosol)
   Genes: kal:KALB_1452

7. Coproporphyrinogen-Iii:S-Adenosyl-L-Methionine Oxidoreductase(Decarboxylating), EC 1.3.98.3, 1.3.99.22
   CoproporphyrinogenIII + 2 S-Adenosyl-L-methionine <=> 2 L-Methionine + ProtoporphyrinogenIX + 2 5'-Deoxyadenosine + 2 CO2  (cytosol)
   Genes: dmt:DESME_10785 or keb:GXN75_13580 or dys:G7050_03970 or ttp:E6P07_07725 or csr:Cspa_c34350

8. Hydroxymethylbilane hydro-lyase(cyclizing), EC 4.2.1.75
   Hydroxymethylbilane <=> UroporphyrinogenIII + H2O  (cytosol)
   Genes: peo:AS203_12155

9. CobT, EC 2.4.2.21
   Dimethylbenzimidazole + Nicotinate ribonucleotide <=> Niacin + alpha-Ribazole 5'-phosphate + H+  (cytosol)
   Genes: bpsa:BBU_1201

10. Magnesium-protoporphyrin IX chelatase, EC 6.6.1.1
   Mg + Protoporphyrin + H2O + ATP <=> Mg-protoporphyrin IX + ADP + Phosphate + 3 H+  (cytosol)
   Genes: mka:MK0192 or puf:UFO1_1909 or syr:SynRCC307_0221

11. Ferroxidase, Iron Ii:Oxygen Oxidoreductase, EC 1.16.3.1
   4 Fe2+ + O2 + 4 H+ <=> 4 fe3 + 2 H2O  (cytosol)
   Genes: rdn:HMPREF0733_10957